One subsystem of NeL2_transposed_filled_constrained (YahyaFarooqi/AntiGEM), a genome-scale metabolic model of Bacillus subtilis subsp. subtilis str. 168: 10 reactions and 6 genes.
The model file names no subsystems; reactions are grouped by the subsystem or pathway that their identifiers have in BiGG, VMH, KEGG or MetaCyc, so a group may be only a fragment of its pathway.

- Acetate [cytosol] + H+ [cytosol] -> Acetate [extracellular space] + H+ [extracellular space]. Acetate reversible transport via proton symport, no gene assigned.
- CO2 [cytosol] -> CO2 [extracellular space]. CO2 transporter via diffusion, no gene assigned.
- Citrate [cytosol] + H+ [cytosol] -> Citrate [extracellular space] + H+ [extracellular space]. Citrate reversible transport via symport, encoded by cimH or yraO.
- Glycine [extracellular space] + H+ [extracellular space] -> Glycine [cytosol] + H+ [cytosol]. Glycine reversible transport via proton symport, no gene assigned. Closed in the default model.
- H2O [cytosol] -> H2O [extracellular space]. H2O transport via diffusion, no gene assigned.
- Glycolate [cytosol] + H+ [cytosol] -> Glycolate [extracellular space] + H+ [extracellular space]. Glycolate transport via proton symport, reversible, encoded by lctP or lutP.
- O2 [extracellular space] -> O2 [cytosol]. O2 transport  diffusion, no gene assigned.
- Ammonium [cytosol] -> Ammonium [extracellular space]. Ammonia reversible transport, encoded by amtB.
- H+ [extracellular space] + Phosphate [extracellular space] -> H+ [cytosol] + Phosphate [cytosol]. Phosphate reversible transport via symport, encoded by pitB.
- Urea [extracellular space] -> Urea [cytosol]. Urea transport via facilitate diffusion, no gene assigned.

Genes: cimH, yraO, lctP, lutP, amtB, pitB

Subsystem: Transport, extracellular